AGORA2 Escherichia coli KTE105: O-glycan degradation
Organism: Escherichia coli KTE105
5 reactions and 2 genes.

1. GD1b synthase
   CMP-N-acetyl-beta-neuraminate(2-) + ganglioside GM1 <=> CMP + GD1b + H+  (cytosol)
   Genes: WI7_RS20800

2. GD2 synthase
   N-Acetyl-D-galactosaminyl-1,4-beta-N-acetylneuraminyl-2,3-alpha-D- galactosyl-1,4-beta-D-glucosylceramide + CMP-N-acetyl-beta-neuraminate(2-) <=> CMP + GD2 + H+  (cytosol)
   Genes: WI7_RS20800

3. GQ1 synthase
   CMP-N-acetyl-beta-neuraminate(2-) + GT1a <=> CMP + GQ1 + H+  (cytosol)
   Genes: WI7_RS20800

4. GT1b synthase
   CMP-N-acetyl-beta-neuraminate(2-) + N-acetylneuraminosyl-D-galactosyl-N-acetyl-D-galactosaminyl-(N-acetylneuraminosyl)-D-galactosyl-D-glucosylceramide dianion <=> CMP + GT1b + H+  (cytosol)
   Genes: WI7_RS20800

5. Sialidase, Cytosol (Neu2)
   GT1b + H2O => N-acetylneuraminate + GD1b  (cytosol)
   Genes: WP_000871518.1
   MetaNetX MNXR85310

Genes: WI7_RS20800, WP_000871518.1